Citric acid cycle in Serratia liquefaciens
Subsystem of Serratia_liquefaciens_S38_bc38 (TheMEMOLab/SalmonMicrobialGenomeAtlas_SMGA), a genome-scale metabolic model of Serratia liquefaciens. It holds 24 reactions and 24 genes.

- Citrate ⇌ cis-Aconitate + H2O in the cytosol. aconitase (half-reaction A, Citrate hydro-lyase) (EC 4.2.1.3), encoded by Serratia_liquefaciens_S38_bc38__testmultiplegenomes.RAST.CDS.212 or Serratia_liquefaciens_S38_bc38__testmultiplegenomes.RAST.CDS.3840.
- cis-Aconitate + H2O ⇌ Isocitrate in the cytosol. aconitase (half-reaction B, Isocitrate hydro-lyase) (EC 4.2.1.3), encoded by Serratia_liquefaciens_S38_bc38__testmultiplegenomes.RAST.CDS.212 or Serratia_liquefaciens_S38_bc38__testmultiplegenomes.RAST.CDS.3840.
- Isocitrate + NAD+ → 2-Oxoglutarate + CO2 + NADH in the cytosol. isocitrate dehydrogenase NAD irreversible, no gene assigned.
- Isocitrate + NADP+ ⇌ 2-Oxoglutarate + CO2 + NADPH in the cytosol. isocitrate dehydrogenase (NADP) (EC 1.1.1.42), no gene assigned.
- 2-Oxoglutarate + H+ + Thiamine diphosphate → 3-Carboxy-1-hydroxypropyl-ThPP + CO2 in the cytosol. 2-oxoglutarate dehydrogenase, encoded by Serratia_liquefaciens_S38_bc38__testmultiplegenomes.RAST.CDS.1769.
- 3-Carboxy-1-hydroxypropyl-ThPP + lipoamide ⇌ S-Succinyldihydrolipoamide + Thiamine diphosphate in the cytosol. 3-Carboxy-1-hydroxypropyl-ThPP:lipoamide, encoded by Serratia_liquefaciens_S38_bc38__testmultiplegenomes.RAST.CDS.1769.
- Isocitrate → glyoxylate + Succinate in the cytosol. Isocitrate lyase (EC 4.1.3.1), encoded by Serratia_liquefaciens_S38_bc38__testmultiplegenomes.RAST.CDS.3435.
- FAD + Succinate ⇌ FADH2 + Fumarate in the cytosol. succinate dehydrogenase (EC 1.3.5.1), encoded by Serratia_liquefaciens_S38_bc38__testmultiplegenomes.RAST.CDS.1772 or Serratia_liquefaciens_S38_bc38__testmultiplegenomes.RAST.CDS.1773 or Serratia_liquefaciens_S38_bc38__testmultiplegenomes.RAST.CDS.2690 or Serratia_liquefaciens_S38_bc38__testmultiplegenomes.RAST.CDS.2691.
- Fumarate + Menaquinol 8 → Menaquinone 8 + Succinate in the cytosol. fumarate reductase, encoded by Serratia_liquefaciens_S38_bc38__testmultiplegenomes.RAST.CDS.2690 and Serratia_liquefaciens_S38_bc38__testmultiplegenomes.RAST.CDS.2691 and Serratia_liquefaciens_S38_bc38__testmultiplegenomes.RAST.CDS.1773 and Serratia_liquefaciens_S38_bc38__testmultiplegenomes.RAST.CDS.1772.
- L-malate + Menaquinone 8 → Menaquinol 8 + Oxaloacetate in the cytosol. Malate dehydrogenase (menaquinone 8 as acceptor), encoded by Serratia_liquefaciens_S38_bc38__testmultiplegenomes.RAST.CDS.1465.
- L-malate + NAD+ ⇌ H+ + NADH + Oxaloacetate in the cytosol. Malate Dehydrogenase (EC 1.1.1.299, 1.1.1.37), encoded by Serratia_liquefaciens_S38_bc38__testmultiplegenomes.RAST.CDS.2634.
- Citrate + CoA + H+ ⇌ Acetyl-CoA + H2O + Oxaloacetate in the cytosol. Oxaloacetate synthase, reversible, encoded by Serratia_liquefaciens_S38_bc38__testmultiplegenomes.RAST.CDS.1774.
- ATP + Oxaloacetate → ADP + CO2 + Phosphoenolpyruvate in the cytosol. phosphoenolpyruvate carboxykinase (EC 4.1.1.49), no gene assigned.
- Ubiquinone-8 + Succinate → Fumarate + Ubiquinol-8 in the cytosol. succinate dehydrogenase (irreversible), encoded by Serratia_liquefaciens_S38_bc38__testmultiplegenomes.RAST.CDS.2688 or (Serratia_liquefaciens_S38_bc38__testmultiplegenomes.RAST.CDS.2690 and Serratia_liquefaciens_S38_bc38__testmultiplegenomes.RAST.CDS.1773 and Serratia_liquefaciens_S38_bc38__testmultiplegenomes.RAST.CDS.1772 and Serratia_liquefaciens_S38_bc38__testmultiplegenomes.RAST.CDS.2691) or Serratia_liquefaciens_S38_bc38__testmultiplegenomes.RAST.CDS.1770 or Serratia_liquefaciens_S38_bc38__testmultiplegenomes.RAST.CDS.1771 or Serratia_liquefaciens_S38_bc38__testmultiplegenomes.RAST.CDS.2689.
- 2-Demethylmenaquinol 8 + Fumarate → 2-Demethylmenaquinone 8 + Succinate in the cytosol. fumarate reductase (EC 1.3.99.1), encoded by Serratia_liquefaciens_S38_bc38__testmultiplegenomes.RAST.CDS.2690 and Serratia_liquefaciens_S38_bc38__testmultiplegenomes.RAST.CDS.2691 and Serratia_liquefaciens_S38_bc38__testmultiplegenomes.RAST.CDS.1773 and Serratia_liquefaciens_S38_bc38__testmultiplegenomes.RAST.CDS.1772.
- ATP + CoA + Succinate ⇌ ADP + phosphate + Succinyl-CoA in the cytosol. succinyl-CoA synthetase (ADP-forming) (EC 6.2.1.5), encoded by Serratia_liquefaciens_S38_bc38__testmultiplegenomes.RAST.CDS.1767 and Serratia_liquefaciens_S38_bc38__testmultiplegenomes.RAST.CDS.1766.
- dihydrolipoamide + Succinyl-CoA → S-Succinyldihydrolipoamide + CoA in the cytosol. succinyl-CoA:enzyme N6-(dihydrolipoyl)lysine S-succinyltransferase, irreversible, encoded by Serratia_liquefaciens_S38_bc38__testmultiplegenomes.RAST.CDS.1768.
- Fumarate + Ubiquinol-8 → Ubiquinone-8 + Succinate in the cytosol. fumarate reductase, no gene assigned.
- Fumarate + H2O ⇌ L-malate in the cytosol. Fumarase (EC 4.2.1.2), encoded by Serratia_liquefaciens_S38_bc38__testmultiplegenomes.RAST.CDS.617 or Serratia_liquefaciens_S38_bc38__testmultiplegenomes.RAST.CDS.3828.
- FAD + L-malate → FADH2 + Oxaloacetate in the cytosol. (S)-Malate:FAD oxidoreductase, irreversible, encoded by Serratia_liquefaciens_S38_bc38__testmultiplegenomes.RAST.CDS.1465.
- L-malate + Ubiquinone-8 → Oxaloacetate + Ubiquinol-8 in the cytosol. Malate dehydrogenase (ubiquinone 8 as acceptor), encoded by Serratia_liquefaciens_S38_bc38__testmultiplegenomes.RAST.CDS.1465.
- L-malate + NAD+ → CO2 + NADH + Pyruvate in the cytosol. malic enzyme (NAD) (EC 1.1.1.38, 1.1.1.39), encoded by Serratia_liquefaciens_S38_bc38__testmultiplegenomes.RAST.CDS.1429.
- Citrate → Acetate + Oxaloacetate in the cytosol. Citrate Lyase (EC 4.1.3.6), encoded by Serratia_liquefaciens_S38_bc38__testmultiplegenomes.RAST.CDS.4779 or Serratia_liquefaciens_S38_bc38__testmultiplegenomes.RAST.CDS.4778 or Serratia_liquefaciens_S38_bc38__testmultiplegenomes.RAST.CDS.4780.
- FADH2 + Ubiquinone-8 ⇌ FAD + Ubiquinol-8 in the cytosol. succinate dehyrdogenase, encoded by Serratia_liquefaciens_S38_bc38__testmultiplegenomes.RAST.CDS.1773 or Serratia_liquefaciens_S38_bc38__testmultiplegenomes.RAST.CDS.1772.